Gut microbiome atlas model msp_0488, a genome-scale metabolic model of Acidaminococcus massiliensis (metagenomic species pangenome msp_0488): subsystems with one or two reactions
The model file names no subsystems; reactions are grouped by the subsystem or pathway that their identifiers have in BiGG, VMH, KEGG or MetaCyc, so a group may be only a fragment of its pathway.

1. Pyrophosphate phosphohydrolase, EC 3.6.1.1
   H2O + PPi → 2 Phosphate + 2 H+  (cytosol)
Subsystem: (aminomethyl)phosphonate degradation

1. pyruvate:NAD+ 2-oxidoreductase (CoA-acetylating), EC 1.2.4.1, 1.8.1.4, 2.3.1.12, 1.2.1.51
   NAD + CoA + Pyruvate → NADH + CO2 + Acetyl-CoA  (cytosol)
Subsystem: pyruvate fermentation to acetate and lactate I

1. (3S)-Citryl-CoA oxaloacetate-lyase, EC 4.1.3.34
   Acetyl-CoA + Oxaloacetate → (3S)-Citryl-CoA  (cytosol)
2. rxn00286, EC 2.8.3.-, 2.8.3.22
   Succinyl-CoA + L-Malate ⇌ Succinate + Malyl-CoA  (cytosol)
Subsystem: Carbon fixation pathways in prokaryotes

1. L-Alanine racemase, EC 5.1.1.1
   L-Alanine ⇌ D-Alanine  (cytosol)
2. D-AlanineD-Alanine ligase (ADP-forming), EC 6.3.2.4
   ATP + 2 D-Alanine → ADP + Phosphate + H+ + Ala-Ala  (cytosol)
Subsystem: D-Alanine metabolism

1. (S)-3-Hydroxy-3-methylglutaryl-CoA acetoacetate-lyase, EC 4.1.3.4
   HMG-CoA ⇌ Acetyl-CoA + Acetoacetate  (cytosol)
2. Succinyl-CoA:3-oxo-acid CoA-transferase, EC 2.8.3.5
   Succinyl-CoA + Acetoacetate ⇌ Succinate + Acetoacetyl-CoA  (cytosol)
Subsystem: Synthesis and degradation of ketone bodies

1. GTP 7,8-8,9-dihydrolase, EC 3.5.4.16
   H2O + GTP → Formate + H+ + 7,8-Dihydroneopterin 3'-triphosphate  (cytosol)
Subsystem: superpathway of chorismate metabolism

1. O-Acetyl-L-homoserine acetate-lyase (adding methanethiol), EC 2.5.1.49, 4.2.99.10
   MTTL + O-Acetyl-L-homoserine → Acetate + L-Methionine + H+  (cytosol)
Subsystem: S-methyl-5-thio-alpha-D-ribose 1-phosphate degradation II

1. Propanoyl-CoA:(acceptor) 2,3-oxidoreductase, EC 1.3.99.3
   Acrylyl-CoA + FADH2 → FAD + Propionyl-CoA  (cytosol)
2. (R)-Pantoate:beta-alanine ligase (AMP-forming), EC 6.3.2.1
   ATP + beta-Alanine + Pantoate → PPi + AMP + PAN  (cytosol)
Subsystem: beta-Alanine metabolism

1. D-Fructose 6-phosphate:D-glyceraldehyde-3-phosphate glycolaldehyde, EC 2.2.1.1
   D-fructose-6-phosphate + Glyceraldehyde3-phosphate ⇌ D-Xylulose5-phosphate + D-Erythrose4-phosphate  (cytosol)
2. Sedoheptulose 1,7-bisphosphate D-glyceraldehyde-3-phosphate-lyase, EC 4.1.2.13
   Sedoheptulose 1,7-bisphosphate ⇌ Glycerone-phosphate + D-Erythrose4-phosphate  (cytosol)
Subsystem: Carbon fixation in photosynthetic organisms

1. Acetyl-CoA:acetyl-CoA C-acetyltransferase, EC 2.3.1.9, 2.3.1.16
   CoA + 3-Oxohexanoyl-CoA → Acetyl-CoA + Butyryl-CoA  (cytosol)
2. Palmitoyl-CoA hydrolase, EC 3.1.2.2, 3.1.2.22
   H2O + Palmitoyl-CoA → CoA + H+ + Palmitate  (cytosol)
Subsystem: Fatty acid elongation

1. D-Arabinose-5-phosphate ketol-isomerase, EC 5.3.1.13
   D-Arabinose5-phosphate ⇌ D-Ribulose5-phosphate  (cytosol)
Subsystem: superpathway of (Kdo)2-lipid A biosynthesis

1. UDP galactose:undecaprenyl-phosphate galactose phosphotransferase, EC 2.7.8.6
   UDP-galactose + Undecaprenylphosphate ⇌ UMP + alpha-D-Galactosyl-diphosphoundecaprenol  (cytosol)
Subsystem: succinoglycan biosynthesis

1. 4-hydroxy-2-oxo-heptandioate succinate semialdehyde-lyase, EC 4.1.2.-
   4-Hydroxy-2-ketopimelate ⇌ Pyruvate + 4-Oxobutanoate  (cytosol)
2. 5-Oxopent-3-ene-1,2,5-tricarboxylate carboxy-lyase, EC 4.1.1.68
   H+ + 5-Carboxy-2-oxohept-3-enedioate → CO2 + 2-Oxohept-3-enedioate  (cytosol)
Subsystem: 4-hydroxyphenylacetate degradation

1. D-Gluconate:NAD+ 5-oxidoreductase, EC 1.1.1.69
   NADH + H+ + 5-Dehydrogluconate → NAD + GLCN  (cytosol)
2. D-Gluconate:NADP+ 5-oxidoreductase, EC 1.1.1.69
   NADPH + H+ + 5-Dehydrogluconate → NADP + GLCN  (cytosol)
Subsystem: L-idonate degradation

1. ATP:Sedoheptulose 7-phosphate 1-phosphotransferase, EC 2.7.1.11
   ATP + Sedoheptulose7-phosphate → ADP + Sedoheptulose 1,7-bisphosphate  (cytosol)
Subsystem: sedoheptulose bisphosphate bypass

1. L-Aspartate-4-semialdehyde hydro-lyase (adding pyruvate and, EC 4.2.1.52
   Pyruvate + L-Aspartate4-semialdehyde → 2 H2O + H+ + Dihydrodipicolinate  (cytosol)
Subsystem: L-lysine biosynthesis I

1. O3-Acetyl-L-serine acetate-lyase (adding hydrogen sulfide), EC 2.5.1.47
   O-Acetyl-L-serine + Selenide ⇌ Acetate + H+ + Selenocysteine  (cytosol)
Subsystem: superpathway of seleno-compound metabolism

1. (5-Glutamyl)-peptide:amino-acid 5-glutamyltransferase, EC 2.3.2.2
   H2O + Leukotriene C4 ⇌ L-Glutamate + LTD4  (cytosol)
Subsystem: arachidonate metabolites biosynthesis

1. D-threo-2,4-diaminopentanoate:NADP+ oxidoreductase(phosphorylating), EC 1.2.1.12, 1.4.1.12
   H2O + NADP + 2,4-Diaminopentanoate ⇌ NADPH + NH3 + H+ + 2-Amino-4-oxopentanoate  (cytosol)
Subsystem: D-Arginine and D-ornithine metabolism

1. S-Adenosyl-L-methionine:zymosterol C-methyltransferase, EC 2.1.1.41
   S-Adenosyl-L-methionine + Zymosterol → S-Adenosyl-homocysteine + H+ + Fecosterol  (cytosol)
2. rxn07312, EC 2.1.1.41
   S-Adenosyl-L-methionine + Cycloartenol → S-Adenosyl-homocysteine + H+ + 24-Methylenecycloartanol  (cytosol)
Subsystem: Steroid biosynthesis

1. 3-Ketolactose galactohydrolase, EC 3.2.1.23
   H2O + 3-Ketolactose → beta-D-Glucose + 3-Keto-beta-D-galactose  (cytosol)
Subsystem: lactose degradation II

1. UDP-N-acetyl-D-mannosamine:N-acetyl-beta-D-, EC 2.4.1.187
   UDP-N-acetyl-D-mannosamine + Undecaprenyl diphospho N-acetyl-glucosamine ⇌ UDP + N-Acetyl-beta-D-mannosaminyl-1,4-N-acetyl-D- glucosaminyldiphosphoundecaprenol  (cytosol)
Subsystem: poly(ribitol phosphate) wall teichoic acid biosynthesis I (B. subtilis)

1. (S)-3-Hydroxybutanoyl-CoA:NADP+ oxidoreductase, EC 1.1.1.157
   NADPH + H+ + Acetoacetyl-CoA → NADP + 3-Hydroxybutanoyl-CoA  (cytosol)
Subsystem: acetyl-CoA fermentation to butanoate II

1. FMNH2:NAD+ oxidoreductase, EC 1.5.1.29
   NADH + FMN + H+ → NAD + FMNH2  (cytosol)
2. FMNH2:NADP+ oxidoreductase, EC 1.5.1.29
   NADPH + FMN + H+ → NADP + FMNH2  (cytosol)
Subsystem: Butirosin and neomycin biosynthesis

1. sedoheptulose-7-phosphate:D-glyceraldehyde-3-phosphate, EC 2.2.1.1
   ribose-5-phosphate + Aminofructose 6-phosphate → Sedoheptulose7-phosphate + Iminoerythrose 4-phosphate  (cytosol)
Subsystem: Biosynthesis of ansamycins

1. rxn04482
   FMN + (S)-4-Hydroxymandelate → FMNH2 + 4-Hydroxybenzoylformate  (cytosol)
Subsystem: Biosynthesis of vancomycin group antibiotics

1. alcohol:NAD+ oxidoreductase, EC 1.1.1.1
   NADH + H+ + 1-Naphthaldehyde → NAD + 1-Naphthalenemethanol  (cytosol)
2. alcohol:NAD+ oxidoreductase, EC 1.1.1.1
   NADH + H+ + 2-Naphthaldehyde → NAD + (2-Naphthyl)methanol  (cytosol)
Subsystem: Naphthalene degradation

1. 1,2-Dihydronaphthalene-1,2-diol dehydrogenase, EC 1.3.1.20
   NADP + 1,2-Dihydronaphthalene-1,2-diol → NADPH + H+ + 1,2-Naphthalenediol  (cytosol)
Subsystem: Metabolism of xenobiotics by cytochrome P450

1. S-adenosyl-L-methionine:precorrin-1 C-methyltransferase, EC 2.1.1.107
   S-Adenosyl-homocysteine + H+ + Precorrin 2 → S-Adenosyl-L-methionine + Precorrin 1  (cytosol)
2. S-adenosyl-L-methionine:uroporphyrinogen-III C-methyltransferase, EC 2.1.1.107
   S-Adenosyl-homocysteine + H+ + Precorrin 1 → S-Adenosyl-L-methionine + UroporphyrinogenIII  (cytosol)
Subsystem: adenosylcobalamin biosynthesis II (aerobic)

1. formyl-CoA:oxalate CoA-transferase, EC 2.8.3.16
   Oxalate + Formyl-CoA ⇌ Formate + Oxalyl-CoA  (cytosol)
Subsystem: oxalate degradation II

1. fatty-acid--CoA ligase (tetradecanoate), EC 6.2.1.3
   ATP + CoA + H+ + Myristic acid → PPi + AMP + Myristoyl-CoA  (cytosol)
Subsystem: long-chain fatty acid activation

1. GDPmannose:dolichyl-phosphate O-beta-D-mannosyltransferase, EC 2.4.1.83
   GDP-mannose + Dolichyl phosphate ⇌ GDP + Dolichyl phosphate D-mannose  (cytosol)
Subsystem: N-Glycan biosynthesis

1. S-(5-deoxy-D-ribos-5-yl)-L-homocysteine homocysteine-lyase, EC 4.4.1.21
   S-Ribosylhomocysteine → Homocysteine + 4-5-dihydroxy-2-3-pentanedione  (cytosol)
Subsystem: S-adenosyl-L-methionine cycle I

1. Acetyl-CoA:1-alkyl-sn-glycero-3-phosphate 2-O-acetyltransferase, EC 2.3.1.51
   Acyl-CoA + 1-Alkyl-sn-glycero-3-phosphate → CoA + 2-Acyl-1-alkyl-sn-glycero-3-phosphate  (cytosol)
Subsystem: Ether lipid metabolism

1. N-Acetyl-D-galactosaminyl-(N-acetylneuraminyl)-D-galactosyl-D-, EC 3.2.1.52
   H2O + GM2 → N-Acetyl-D-chondrosamine + GM3  (cytosol)
Subsystem: Glycosphingolipid biosynthesis - ganglio series

1. Penicillin hydrolase, EC 3.5.2.6
   H2O + Penam → H+ + Penicilloic acid  (cytosol)
Subsystem: Penicillin and cephalosporin biosynthesis

1. rxn07456, EC 6.3.5.5
   2 ATP + NH3 + H2CO3 → 2 ADP + Phosphate + H+ + Carbamoylphosphate  (cytosol)
Subsystem: UREA CYCLE

1. D-Ala-D-Ala dipeptidase, EC 3.4.13.22, 3.4.17.14
   H2O + Ala-Ala ⇌ 2 D-Alanine  (cytosol)
Subsystem: vancomycin resistance I

1. rxn07489, EC 3.1.3.-
   H2O + L-Galactose 1-phosphate → Phosphate + H+ + L-Galactose  (cytosol)
Subsystem: Ascorbate and aldarate metabolism

1. 3-hydroxy-3-(4-methylpent-3-en-1-yl)glutaryl-CoA acetate-lyase, EC 4.1.99.-, 4.1.3.26
   3-Hydroxy-3-(4-methylpent-3-en-1-yl)glutaryl-CoA ⇌ Acetate + 7-Methyl-3-oxo-6-octenoyl-CoA  (cytosol)
Subsystem: Geraniol degradation

1. UDP-N-acetylglucosamine:undecaprenylphosphate N-acetylglucosamine -1-phosphate transferase, EC 2.7.8.33
   UDP-N-acetylglucosamine + Undecaprenylphosphate ⇌ UMP + Undecaprenyl diphospho N-acetyl-glucosamine  (cytosol)
Subsystem: enterobacterial common antigen biosynthesis

1. enoyl-[acyl-carrier-protein] reductase (NADH) (n-C16:0), EC 1.3.1.9
   NADH + H+ + (2E)-Hexadecenoyl-[acp] → NAD + Palmitoyl-ACP  (cytosol)
Subsystem: superpathway of fatty acid biosynthesis II (plant)

1. ketol-acid reductoisomerase (2-Acetolactate), EC 1.1.1.86
   NADPH + H+ + 2-Aceto-2-hydroxybutanoate → NADP + 2,3-Dihydroxy-3-methylvalerate  (cytosol)
Subsystem: superpathway of branched chain amino acid biosynthesis

1. stearoyl-glycerol-3-phosphate O-acyltransferase, EC 2.3.1.15
   Glycerol-3-phosphate + strcoa → CoA + 1-octadecanoyl-sn-glycerol 3-phosphate  (cytosol)
Subsystem: superpathway of phospholipid biosynthesis I (bacteria)

1. Monoethylglycinexylidide amidohydrolase, EC 3.1.1.1
   H2O + Monoethylglycinexylidide ⇌ H+ + 2,6-DMA + N-Ethylglycine  (cytosol)
Subsystem: Drug metabolism - cytochrome P450

1. S-sulfanylglutathione:oxygen oxidoreductase, EC 1.13.11.18
   H2O + O2 + S-Sulfanylglutathione → GSH + Sulfite  (cytosol)
Subsystem: sulfide oxidation III (persulfide dioxygenase)

1. 2-dehydro-L-idonate:NADP+ 5-oxidoreductase, EC 1.1.1.274
   NADP + L-Sorbosonate ⇌ NADPH + H+ + 2,5-diketo-D-gluconate  (cytosol)
Subsystem: ketogluconate metabolism

1. dTDP-4-oxo-2,6-dideoxy-D-glucose:NADP+ 3-oxidoreductase, EC 1.1.1.-
   NADPH + H+ + dTDP-3,4-dioxo-2,6-dideoxy-D-glucose ⇌ NADP + dTDP-4-oxo-2,6-dideoxy-D-glucose  (cytosol)
Subsystem: Polyketide sugar unit biosynthesis

1. ATP synthase (four protons for one ATP) (periplasm), EC 3.6.3.14, 7.1.2.2
   ADP [cytosol] + Phosphate [cytosol] + 4 H+ [extracellularC] → H2O [cytosol] + ATP [cytosol] + 3 H+ [cytosol]
Subsystem: ATP biosynthesis

1. 4-Methyl-2-oxopentanoate:NAD+ oxidoreductase, EC 1.2.1.25
   ADP + Phosphate + Isovaleryl-CoA → ATP + CoA + Isovaleric acid  (cytosol)
Subsystem: L-leucine degradation I